P3_E8 (Mvgnu/glyclact): Fructose and mannose metabolism
Organism: an organism or community that the file does not name
6 reactions and 5 genes.
The model file names no subsystems; reactions are grouped by the subsystem or pathway that their identifiers have in BiGG, VMH, KEGG or MetaCyc, so a group may be only a fragment of its pathway.

1. A6PAG
   ATP + D-Galactose => ADP + D-Galactose 6-phosphate + H+  (cytosol)

2. CD6P
   CTP + D-Fructose 6-phosphate => CDP + D-Fructose 1,6-bisphosphate + H+  (cytosol)
   Genes: PINHENFL_01203

3. D Fructose 1 phosphate D glyceraldehyde 3 phosphate lyase, EC 4.1.2.13
   D-Fructose 1-phosphate <=> Dihydroxyacetone phosphate + D-Glyceraldehyde  (cytosol)
   Genes: PINHENFL_01206 or PINHENFL_01337 or PINHENFL_03169 or PINHENFL_04196

4. ID6P
   D-Fructose 6-phosphate + ITP => D-Fructose 1,6-bisphosphate + H+ + IDP  (cytosol)
   Genes: PINHENFL_01203

5. D sorbitol dehydrogenase  D fructose producing, EC 1.1.1.14, 1.1.1.15
   Nicotinamide adenine dinucleotide + D-Sorbitol => D-Fructose + H+ + Nicotinamide adenine dinucleotide - reduced  (cytosol)

6. UTP:D-fructose-6-phosphate 1-phosphotransferase EC:2.7.1.11
   D-Fructose 6-phosphate + UTP => D-Fructose 1,6-bisphosphate + H+ + UDP  (cytosol)
   Genes: PINHENFL_01203

Genes: PINHENFL_01203, PINHENFL_01206, PINHENFL_01337, PINHENFL_03169, PINHENFL_04196